One subsystem of NT5001 (franciscozorrilla/melanie_screen_GEMs), a genome-scale metabolic model of an organism or community that the file does not name: 5 reactions and 5 genes.
The model file names no subsystems; reactions are grouped by the subsystem or pathway that their identifiers have in BiGG, VMH, KEGG or MetaCyc, so a group may be only a fragment of its pathway.

1. Lacaldehyde reductase (R-propane-1,2-diol forming), EC 1.1.1.77
   H+ + D-Lactaldehyde + Nicotinamide adenine dinucleotide - reduced <-> (R)-Propane-1,2-diol + Nicotinamide adenine dinucleotide  (cytosol)
   Genes: NZ_AP025240_1_1353

2. Methylglyoxal synthase, EC 4.2.3.3
   Dihydroxyacetone phosphate -> Methylglyoxal + Phosphate  (cytosol)
   Genes: NZ_AP025240_1_3266 (can also be spontaneous)

3. Aldose reductase (methylglyoxal), EC 1.1.1.-
   H+ + Methylglyoxal + Nicotinamide adenine dinucleotide phosphate - reduced -> Acetol + Nicotinamide adenine dinucleotide phosphate  (cytosol)
   Genes: NZ_AP025240_1_974

4. Lactoylglutathione lyase, EC 4.4.1.5
   Reduced glutathione + Methylglyoxal -> (R)-S-Lactoylglutathione  (cytosol)
   Genes: NZ_AP025240_1_2868

5. Hydroxyacylglutathione hydrolase, EC 3.1.2.6
   H2O + (R)-S-Lactoylglutathione -> Reduced glutathione + H+ + D-Lactate  (cytosol)
   Genes: NZ_AP025240_1_3151

Genes: NZ_AP025240_1_974, NZ_AP025240_1_3151, NZ_AP025240_1_1353, NZ_AP025240_1_2868, NZ_AP025240_1_3266

Subsystem: Methylglyoxal Metabolism